# De Novo Triacylglycerol Biosynthesis TG(i-22:0/17:0/i-12:0) (SMP0111571, PW112614)

Organism: Bos taurus
Category: Metabolic

## Summary
A triglyceride (TG, triacylglycerol, TAG, or triacylglyceride) is an ester derived from glycerol and three fatty acids. Triglycerides are the main constituents of body fat in humans and other animals, as well as vegetable fat. They are also present in the blood to enable the bidirectional transference of adipose fat and blood glucose from the liver, and are a major component of human skin oils (Wikipedia). De novo biosynthesis of triglycerides is also known as the phosphatidic acid pathway, and it is mainly associated with the liver and adipose tissue. All membrane-localized enzymes are coloured dark green in the image. First, dihydroxyacetone phosphate (or glycerone phosphate) from glycolysis is used by the cytosolic enzyme glycerol-3-phosphate dehydrogenase [NAD(+)] to synthesize sn-glycerol 3-phosphate. Second, the mitochondrial outer membrane enzyme glycerol-3-phosphate acyltransferase esterifies an acyl-group to the sn-1 position of sn-glycerol 3-phosphate to form 1-acyl-sn-glycerol 3-phosphate (lysophosphatidic acid or LPA). The next three steps are localized to the endoplasmic reticulum membrane. The enzyme 1-acyl-sn-glycerol-3-phosphate acyltransferase converts LPA into phosphatidic acid (1,2-diacyl-sn-glycerol 3-phosphate) by esterifying an acyl-group to the sn-2 position of the glycerol backbone. Next, magnesium-dependent phosphatidate phosphatase catalyzes the conversion of phosphatidic acid into diacylglycerol. Last, the enzyme diacylglycerol O-acyltransferase synthesizes triacylglycerol from diacylglycerol and a fatty acyl-CoA.

## Reactions
1. NADH + Dihydroxyacetone phosphate + Hydrogen Ion => NAD + Glycerol 3-phosphate; catalysed by Glycerol-3-phosphate dehydrogenase [NAD(+)], cytoplasmic (GPD1)
2. Isodocosanoyl-CoA + Glycerol 3-phosphate => Coenzyme A + LPA(i-22:0/0:0); catalysed by Dihydroxyacetone phosphate acyltransferase (GNPAT)
3. Transport: LPA(i-22:0/0:0) [Mitochondrial Outer Membrane] => LPA(i-22:0/0:0) [Endoplasmic Reticulum Membrane]
4. Heptadecanoyl-CoA + LPA(i-22:0/0:0) => Coenzyme A + PA(i-22:0/17:0); catalysed by 1-acyl-sn-glycerol-3-phosphate acyltransferase alpha (AGPAT1)
5. Water + PA(i-22:0/17:0) => DG(i-22:0/17:0/0:0) + Phosphate; catalysed by Lipin 1 (LPIN1)
6. DG(i-22:0/17:0/0:0) + Isododecanoyl-CoA => Coenzyme A + TG(i-22:0/17:0/i-12:0); catalysed by Diacylglycerol O-acyltransferase 1 (DGAT1)

## Linked pathways
Glycolysis via Dihydroxyacetone phosphate

## Proteins
Glycerol-3-phosphate dehydrogenase [NAD(+)], cytoplasmic (GPD1, Q5EA88); Dihydroxyacetone phosphate acyltransferase (GNPAT, A4IF87); Lipin 1 (LPIN1, E1BPE8); Diacylglycerol O-acyltransferase 1 (DGAT1, Q8MK44); 1-acyl-sn-glycerol-3-phosphate acyltransferase alpha (AGPAT1, Q95JH2)

## Metabolites
Coenzyme A; DG(i-22:0/17:0/0:0); Dihydroxyacetone phosphate; Glycerol 3-phosphate; Heptadecanoyl-CoA; Hydrogen Ion; Isodocosanoyl-CoA; Isododecanoyl-CoA; LPA(i-22:0/0:0); NAD; NADH; PA(i-22:0/17:0); Phosphate; TG(i-22:0/17:0/i-12:0); Water